buteonis_protein (tomstoten/bionetwork_project): Amino sugar and nucleotide sugar metabolism
Organism: an organism or community that the file does not name
6 reactions and 7 genes.
The model file names no subsystems; reactions are grouped by the subsystem or pathway that their identifiers have in BiGG, VMH, KEGG or MetaCyc, so a group may be only a fragment of its pathway.
The model names genes by KEGG entries, such as mcas:AAW50_01500. These are probably homologs, not this organism's own genes.

reaction | equation | compartment | EC | gene rule | PMID
rxn15535_c: Protein-N(pai)-phosphohistidine:sugar N(pai)-phosphotransferase | N-Acetyl-beta-D-glucosamine + Protein N-pros-phosphohistidine <-> N-Acetyl-D-glucosamine 6-phosphate + Protein histidine | cytosol | 2.7.1.69 | mcas:AAW50_01500 | -
rxn15745_c: N-Acetylmuramate 6-Phosphate Hydro-Lyase (N-Acetyl-D-Glucosamine 6-Phosphate Forming) | 2-acetamido-3-O-[(1R)-1-carboxylatoethyl]-2-deoxy-6-O-phosphonato-beta-D-glucopyranose + H2O <-> D-Lactate + N-Acetyl-D-glucosamine 6-phosphate | cytosol | 4.2.1.126 | mck:AXW82_01445 | -
rxn01506_c: N-Acetyl-D-glucosamine 6-phosphate 2-epimerase | N-Acetyl-D-glucosamine 6-phosphate <-> N-Acetylmannosamine 6-phosphate | cytosol | 5.1.3.9 | mso:VY93_01135 | -
rxn01484_c: N-Acetyl-D-glucosamine-6-phosphate amidohydrolase | H2O + N-Acetyl-D-glucosamine 6-phosphate <-> D-Glucosamine phosphate + Acetate | cytosol | 3.5.1.25 | mans:FRW55_01555 | -
rxn15061_c: D-Glucosamine-6-Phosphate Aminohydrolase (Ketol Isomerizing) | H2O + D-Glucosamine phosphate <-> NH3 + 6-O-phosphonato-beta-D-fructofuranose | cytosol | 3.5.99.6 | mani:DP067_00870 | -
rxn15746_c: Protein-N(pai)-phosphohistidine:sugar N(pai)-phosphotransferase | N-Acetylmuramate + Protein N-pros-phosphohistidine <-> Protein histidine + 2-acetamido-3-O-[(1R)-1-carboxylatoethyl]-2-deoxy-6-O-phosphonato-beta-D-glucopyranose | cytosol | 2.7.1.69 | mpul:BLA55_02370 or mgly:NCTC10194_00314 | -